One subsystem of Model Exported from COBRA Toolbox (emilpaulitz/PCM), a genome-scale metabolic model of an organism or community that the file does not name: 4 reactions and 5 genes.

- Adenosine 5-triphosphate + Guanosine diphosphate -> Adenosine 5-diphosphate + Guanosine triphosphate in the chloroplast. ATP:GDP phosphotransferase (EC 2.7.4.6), encoded by IHE45_14G106700 or lcl_JAFBII010000014.1_prot_KAH7664216.1_1599.
- Adenosine 5-triphosphate + GMP <-> Adenosine 5-diphosphate + Guanosine diphosphate + 2 H+, proton in the chloroplast. ATP:GMP phosphotransferase (EC 2.7.4.8), encoded by IHE45_07G085200. Imported from aragem model, gpr from Uniprot
- H2O, water + NAD+ + H+, proton + Inosine 5-Monophosphate <-> NADH + Xanthosine 5'-phosphate in the chloroplast. IMP:NAD+ oxidoreductase (EC 1.1.1.205), no gene assigned. Evidence and GPR from Uniprot or BRENDA
- H2O, water + Adenosine 5-triphosphate + Glutamine + Xanthosine 5'-phosphate -> Diphosphate, Pyrophosphate + Adenosine 5-monophosphate + Glutamate + 2 H+, proton + GMP in the chloroplast. xanthosine-5'-phosphate:L-glutamine amido-ligase (AMP-forming) (EC 6.3.5.2), encoded by lcl_JAFBII010000001.1_prot_KAH7691914.1_463 or lcl_JAFBII010000001.1_prot_KAH7691915.1_464. Evidence and GPR from Uniprot or BRENDA

Subsystem: MetaCyc:guanosine ribonucleotides de novo biosynthesis